One subsystem of ecoli_k12-draft (kshitijtandon/fisabio-gapseq-workshop), a genome-scale metabolic model of an organism or community that the file does not name: 5 reactions and 4 genes.

1. lysine racemase, EC 5.1.1.10, 5.1.1.5
   L-Lysine ⇌ D-Lysine  (cytosol)
   Genes: NP_417317.1

2. L-2-Aminoadipate-6-semialdehyde:NAD(P)+ 6-oxidoreductase, EC 1.2.1.31
   PPi + alpha-Aminoadipoyl-C6-AMP → ATP + L-2-Aminoadipate  (cytosol)
   Genes: NP_415118.1

3. L-2-Aminoadipate:2-oxoglutarate aminotransferase, EC 2.6.1.39
   2-Oxoglutarate + L-2-Aminoadipate ⇌ L-Glutamate + 2-Oxoadipate  (cytosol)
   Genes: NP_415818.1 or NP_417148.1

4. L-2-Aminoadipate-6-semialdehyde:NAD+ 6-oxidoreductase, EC 1.2.1.31
   H2O + NAD + 2-Aminoadipate 6-semialdehyde ⇌ 2 H+ + NADH + L-2-Aminoadipate  (cytosol)
   Genes: NP_415118.1

5. L-2-Aminoadipate-6-semialdehyde:NADP+ 6-oxidoreductase, EC 1.2.1.31
   H2O + NADP + 2-Aminoadipate 6-semialdehyde ⇌ 2 H+ + NADPH + L-2-Aminoadipate  (cytosol)
   Genes: NP_415118.1

Subsystem: L-lysine degradation V